One subsystem of SRR9275238.asm1 (Gibbons-Lab/2021_microbiome_course_data), a genome-scale metabolic model of an organism or community that the file does not name: 3 reactions and 3 genes.
The model file names no subsystems; reactions are grouped by the subsystem or pathway that their identifiers have in BiGG, VMH, KEGG or MetaCyc, so a group may be only a fragment of its pathway.

- 2-(alpha-Hydroxyethyl)thiamine diphosphate + Pyruvate -> (S)-2-Acetolactate + Thiamine diphosphate in the cytosol. Acetolactate synthase (step 2), encoded by k141_0_185 or k141_0_186.
- (S)-2-Aceto-2-hydroxybutanoate -> (R)-3-Hydroxy-3-methyl-2-oxopentanoate in the cytosol. Ketol-acid reductoisomerase, encoded by k141_50_59.
- (R)-3-Hydroxy-3-methyl-2-oxopentanoate + H+ + NADPH -> (R)-2,3-Dihydroxy-3-methylpentanoate + NADP+ in the cytosol. Ketol-acid reductoisomerase, (R)-2,3-Dihydroxy-3-methylpentanoate forming, encoded by k141_50_59.

Subsystem: Amino acid metabolism: Valine, Leucine and Isoleucine biosynthesis